Drug metabolism - other enzymes in Streptococcus uberis
Subsystem of 1349.244 (emmamglass/Bacterial_Pathogens_GENRE_Database), a genome-scale metabolic model of Streptococcus uberis. It holds 9 reactions and 9 genes.
The model file names no subsystems; reactions are grouped by the subsystem or pathway that their identifiers have in BiGG, VMH, KEGG or MetaCyc, so a group may be only a fragment of its pathway.
The model names genes by KEGG entries, such as sub:SUB1206. These are probably homologs, not this organism's own genes.

reaction | equation | compartment | EC | gene rule | PMID
SN38 glucuronide glucuronosohydrolase | SN-38G + H2O <=> SN-38 + beta-D-Glucuronic acid | cytosol | 3.2.1.31 | sub:SUB1206 | -
6-Methylthiopurine 5'-Monophosphate Ribonucleotide:Diphosphate Phospho-D-Ribosyltransferase | 6-Methylmercaptopurine + PRPP <=> 6-Methylthioinosine-5'-monophosphate + PPi + H+ | cytosol | 2.4.2.8 | sub:SUB0014 | -
6-Thioinosine 5'-Monophosphate:Diphosphate Phospho-D-Ribosyltransferase | Mercaptopurine + PRPP <=> 6-Thioinosine 5'-monophosphate + PPi + H+ | cytosol | 2.4.2.8 | sub:SUB0014 | -
6-thioinosine 5'-monophosphate:NAD+ oxidoreductase | 6-Thioinosine 5'-monophosphate + H2O + NAD <=> 6-Thioxanthine 5'-monophosphate + NADH + H+ | cytosol | 1.1.1.205 | pnp:IJ22_42720 or sub:SUB1862 | -
6-Thioxanthine 5'-Monophosphate:L-Glutamine Amido-Ligase (Amp-Forming) | H2O + ATP + L-Glutamine + 6-Thioxanthine 5'-monophosphate <=> 6-Thioguanosine monophosphate + PPi + AMP + L-Glutamate + 3 H+ | cytosol | 6.3.5.2 | sub:SUB0891 | -
6-Thioguanosine Monophosphate:Diphosphate Phospho-D-Ribosyltransferase | Thioguanine + PRPP <=> 6-Thioguanosine monophosphate + PPi + H+ | cytosol | 2.4.2.8 | sub:SUB0014 | -
ATP:5-fluorodeoxyuridine 5'-phosphotransferase | Floxuridine + ATP <=> 5-Fluorodeoxyuridine monophosphate + ADP + H+ | cytosol | 2.7.1.21 | sub:SUB0870 | -
5'-deoxy-5-fluorocytidine aminohydrolase | 5'-Deoxy-5-fluorocytidine + H2O + H+ <=> Doxifluridine + NH3 | cytosol | 3.5.4.5 | sagp:V193_04415 or sub:SUB0951 | -
ATP:5-fluorouridine 5'-phosphotransferase | 5-Fluorouridine + ATP <=> 5-Fluorouridine monophosphate + ADP + H+ | cytosol | 2.7.1.48 | sub:SUB1217 | -

Genes: sub:SUB1206, pnp:IJ22_42720, sub:SUB1862, sub:SUB0014, sub:SUB0870, sub:SUB0891, sagp:V193_04415, sub:SUB0951, sub:SUB1217